Amino sugar and nucleotide sugar metabolism in Leadbetterella byssophila DSM 17132
Subsystem of KBase model GCF_000166395.1, a genome-scale metabolic model of Leadbetterella byssophila DSM 17132. It holds 11 reactions and 14 genes.
The model file names no subsystems; reactions are grouped by the subsystem or pathway that their identifiers have in BiGG, VMH, KEGG or MetaCyc, so a group may be only a fragment of its pathway.

- CDP-glucose → H2O + CDP-4-dehydro-6-deoxy-D-glucose in the cytosol. CDPglucose 4,6-hydro-lyase (EC 4.2.1.45), encoded by LBYS_RS12280.
- H2O + N-Acetyl-D-glucosamine 6-phosphate ⇌ Acetate + D-Glucosamine phosphate in the cytosol. N-Acetyl-D-glucosamine-6-phosphate amidohydrolase (EC 3.5.1.25), encoded by LBYS_RS07000.
- H2O + D-Glucosamine phosphate → NH3 + D-fructose-6-phosphate in the cytosol. D-glucosamine-6-phosphate aminohydrolase (ketol isomerizing) (EC 3.5.99.6), encoded by LBYS_RS10775.
- D-Glucosamine1-phosphate ⇌ D-Glucosamine phosphate in the cytosol. D-Glucosamine 1-phosphate 1,6-phosphomutase (EC 5.4.2.10), encoded by LBYS_RS16710.
- NADP + UDP-MurNAc ⇌ NADPH + H+ + UDP-N-acetylglucosamine enolpyruvate in the cytosol. UDP-N-acetylmuramate:NADP+ oxidoreductase (EC 1.1.1.158, 1.3.1.98), encoded by LBYS_RS12315 and LBYS_RS15560.
- UDP-N-acetylglucosamine + Phosphoenolpyruvate ⇌ Phosphate + UDP-N-acetylglucosamine enolpyruvate in the cytosol. Phosphoenolpyruvate:UDP-N-acetyl-D-glucosamine 1-carboxyvinyl-transferase (EC 2.5.1.7), encoded by LBYS_RS08800.
- H2O + Chitobiose → 2 N-Acetyl-D-glucosamine in the cytosol. chitobiose N-acetylglucosaminohydrolase (EC 3.2.1.52), encoded by LBYS_RS12875 and LBYS_RS07220 and LBYS_RS08475 and LBYS_RS10735.
- N-Acetyl-D-glucosamine ⇌ N-Acetyl-D-mannosamine in the cytosol. N-acetyl-D-glucosamine 2-epimerase (EC 2.7.1.59, 5.1.3.8), encoded by LBYS_RS17135.
- Acetyl-CoA + D-Glucosamine1-phosphate → CoA + H+ + N-Acetyl-D-glucosamine1-phosphate in the cytosol. Acetyl-CoA:D-glucosamine-1-phosphate N-acetyltransferase (EC 2.3.1.157), encoded by LBYS_RS13670.
- UTP + N-Acetyl-D-glucosamine1-phosphate ⇌ PPi + UDP-N-acetylglucosamine in the cytosol. UTP:N-acetyl-alpha-D-glucosamine-1-phosphate uridylyltransferase (EC 2.7.7.23), encoded by LBYS_RS13670.
- UDP-N-acetylglucosamine ⇌ UDP-N-acetyl-D-galactosamine in the cytosol. UDP-N-acetyl-D-glucosamine 4-epimerase (EC 5.1.3.2, 5.1.3.7), encoded by LBYS_RS06510.